Path2Models BMID000000142462: Pantothenate and CoA biosynthesis
Organism: Methanomethylovorans hollandica (strain DSM 15978 / NBRC 107637 / DMS1)
13 reactions and 12 genes.
The model assigns no subsystems; reactions are grouped by the KEGG pathway of their KEGG reaction, so a group may be only a fragment of its pathway. Arrows are two-way because the pipeline did not curate directions.

reaction | equation | compartment | EC | gene rule | PMID
MNXR392_i: pyruvate:pyruvate acetaldehydetransferase (decarboxylating) | H(+) + 2 pyruvate <-> CO(2) + 2-acetyllactate | intracellular | 2.2.1.6, 4.1.3.18 | ilvN [Metho_1790] or METHO_RS08590 [Metho_1791] or METHO_RS11305 [Metho_2355] | -
MNXR3145_i: 2,3-Dihydroxy-3-methylbutanoate:NADP+ oxidoreductase (isomerizing) | H(+) + 2-acetyllactate + NADPH <-> NADP(+) + 2,3-dihydroxy-3-methylbutanoate | intracellular | 1.1.1.86 | ilvC [Metho_1789] | -
MNXR1535_i: 2,3-Dihydroxy-3-methylbutanoate hydro-lyase | 2,3-dihydroxy-3-methylbutanoate <-> H2O + 3-methyl-2-oxobutanoate | intracellular | 4.2.1.9 | ilvD [Metho_0664] | -
MNXR32586_i: L-Valine:2-oxoglutarate aminotransferase | 3-methyl-2-oxobutanoate + L-glutamate <-> L-valine zwitterion + 2-oxoglutarate | intracellular | 2.6.1.42, 2.6.1.6 | ilvE [Metho_2300] | -
MNXR1788_i: (R)-Pantoate:NADP+ 2-oxidoreductase | H(+) + NADPH + 2-dehydropantoate <-> NADP(+) + (R)-pantoate | intracellular | 1.1.1.169 | METHO_RS08835 [Metho_1843] | -
MNXR9106_i: ATP:(R)-pantoate 4-phosphotransferase | H(+) + (R)-4-phosphonatopantoate + ADP <-> ATP + (R)-pantoate | intracellular | 2.7.1.169 | METHO_RS09155 [Metho_1911] | -
MNXR4382_i: N-[(R)-4'-Phosphopantothenoyl]-L-cysteine carboxy-lyase | H(+) + N-[(R)-4-phosphonatopantothenoyl]-L-cysteinate <-> CO(2) + D-pantetheine 4'-phosphate | intracellular | 4.1.1.36 | coaBC [Metho_1910] | -
MNXR4514_i: ATP:pantetheine-4'-phosphate adenylyltransferase | H(+) + ATP + D-pantetheine 4'-phosphate <-> diphosphate(3-) + 3'-dephospho-CoA(2-) | intracellular | 2.7.7.3 | METHO_RS10960 [Metho_2286] | -
MNXR1773_i: Dephospho-CoA nucleotidohydrolase | H2O + 3'-dephospho-CoA(2-) <-> 2 H(+) + AMP + D-pantetheine 4'-phosphate | intracellular | 3.6.1.9 | METHO_RS10960 [Metho_2286] | -
MNXR4401_i: (R)-4'-Phosphopantothenate:L-cysteine ligase | H(+) + diphosphate(3-) + AMP + N-[(R)-4-phosphonatopantothenoyl]-L-cysteinate <-> ATP + (R)-4'-phosphopantothenate + L-cysteine zwitterion | intracellular | 6.3.2.5 | coaBC [Metho_1910] | -
MNXR4400_i: (R)-4'-Phosphopantothenate:L-cysteine ligase | (R)-4'-phosphopantothenate + L-cysteine zwitterion + CTP(3-) <-> H(+) + diphosphate(3-) + CMP + N-[(R)-4-phosphonatopantothenoyl]-L-cysteinate | intracellular | 6.3.2.5 | coaBC [Metho_1910] | -
MNXR9115_i: (R)-4-phosphopantoate:beta-alanine ligase (AMP-forming) | H(+) + diphosphate(3-) + AMP + (R)-4'-phosphopantothenate <-> beta-alanine zwitterion + (R)-4-phosphonatopantoate + ATP | intracellular | 6.3.2.36 | METHO_RS09160 [Metho_1912] | -
MNXR35618_i: CoA:apo-[acyl-carrier-protein] pantetheinephosphotransferase | CoA + apo-[acyl-carrier protein] <-> adenosine 3',5'-bisphosphate + holo-[acyl-carrier protein] | intracellular | 2.7.8.-, 2.7.8.7 | METHO_RS03870 [Metho_0798] | -

Genes: ilvE, ilvD, ilvN, METHO_RS08590, METHO_RS11305, coaBC, METHO_RS08835, ilvC, METHO_RS10960, METHO_RS09160, METHO_RS09155, METHO_RS03870